Butanoate metabolism in Clostridium botulinum A str. ATCC 19397
Subsystem of AGORA 1.03 Clostridium botulinum A str. ATCC 19397, a genome-scale metabolic model of Clostridium botulinum A str. ATCC 19397. It holds 12 reactions and 16 genes.

- crotonoyl-CoA(4-) + H+ + NADH → Butanoyl-CoA + NAD+ in the cytosol. acyl-CoA dehydrogenase (butanoyl-CoA), encoded by g.1488.peg.1960 or g.1488.peg.1476 or g.1488.peg.2185 or g.1488.peg.2301.
- acetoacetate + Butanoyl-CoA ⇌ Acetoacetyl-CoA + butyrate in the cytosol. butyrate---acetoacetate CoA-transferase, encoded by ((g.1488.peg.1405)) or ((g.1488.peg.1292)).
- Acetoacetyl-CoA + H+ + NADPH → (S)-3-hydroxybutanoyl-CoA(4-) + NADP+ in the cytosol. acetoacetyl-CoA reductase reversible, encoded by ((g.1488.peg.2704)) or ((g.1488.peg.2704)).
- (S)-3-hydroxybutanoyl-CoA(4-) ⇌ (R)-3-hydroxybutanoyl-CoA(4-) in the cytosol. (S)-3-Hydroxybutanoyl-coa[c] 3-epimerase, no gene assigned.
- ATP + butyrate ⇌ ADP + Butanoyl phosphate in the cytosol. Butyrate kinase, reversible (EC 2.7.2.7), encoded by g.1488.peg.2047 or g.1488.peg.2975.
- Butanoyl-CoA + phosphate ⇌ Butanoyl phosphate + CoA in the cytosol. Phosphate butyryltransferase (EC 2.3.1.19), encoded by g.1488.peg.2401 or g.1488.peg.2080.
- Butanal + CoA + NAD+ ⇌ Butanoyl-CoA + H+ + NADH in the cytosol. Butanal:NAD+ oxidoreductase, no gene assigned.
- crotonoyl-CoA(4-) + Oxidized ferredoxin + 2 H+ + 2 NADH ⇌ Butanoyl-CoA + Reduced ferredoxin + 2 NAD+ in the cytosol. Conversion of crotonoyl-CoA to butyryl-CoA by Bcd-Etf complex, no gene assigned.
- Reduced ferredoxin [cytosol] + NAD+ [cytosol] ⇌ Oxidized ferredoxin [cytosol] + H+ [extracellular space] + NADH [cytosol]. Ferredoxin:NAD oxidoreductase, generating a proton motive force, no gene assigned.
- R R 2 3 Butanediol + NAD+ ⇌ (R)-Acetoin + H+ + NADH in the cytosol. R R butanediol dehydrogenase (EC 1.1.1.4), encoded by g.1488.peg.1901.
- (R)-Acetoin + CoA + NAD+ ⇌ acetaldehyde + Acetyl-CoA + H+ + NADH in the cytosol. acetoin dehydrogenase complex, encoded by (g.1488.peg.112) and (g.1488.peg.120) and (g.1488.peg.264) and (g.1488.peg.305).
- (S,S)-2,3-Butanediol + NAD+ ⇌ (S)-Acetoin + H+ + NADH in the cytosol. (S,S)-Butane-2,3-diol:NAD+ oxidoreductase, encoded by g.1488.peg.1901.